adenosine ribonucleotides de novo biosynthesis in an organism or community that the file does not name
Subsystem of BPE_RA7 (Devlin-Moyer/macaw), a genome-scale metabolic model of an organism or community that the file does not name. It holds 4 reactions and 10 genes.

- AMP + ATP -> 2 ADP in the system. AMP kinase;adenylate kinase (EC 2.7.4.3), encoded by BP2769.
- ADP + H+ + phosphate <-> ATP + H2O in the system. ATP synthase;H+-translocating V-ATPase (EC 3.6.3.14), encoded by BP1400 or BP2245 or BP3284 or BP3285 or BP3287 or BP3288 or BP3289.
- GTP + IMP + L-aspartate -> adenylo-succinate + GDP + 2 H+ + phosphate in the system. adenylosuccinate synthetase;adenylosuccinate synthase (EC 6.3.4.4), encoded by BP2188.
- adenylo-succinate <-> AMP + fumarate in the system. adenylosuccinate lyase (EC 4.3.2.2), encoded by BP2890.

Genes: BP2769, BP2890, BP1400, BP2245, BP3284, BP3285, BP3287, BP3288, BP3289, BP2188